bifermentans_gapfilled_from_cdiff_metabolomics_qc (Massachusetts-Host-Microbiome-Center/nmr-cdiff): Phenylalanine metabolism
Organism: an organism or community that the file does not name
3 reactions.
The model file names no subsystems; reactions are grouped by the subsystem or pathway that their identifiers have in BiGG, VMH, KEGG or MetaCyc, so a group may be only a fragment of its pathway.

1. acetaldehyde:NAD+ oxidoreductase (CoA-acetylating) (rxn00171_c0), EC 1.2.1.10
   NAD + CoA + Acetaldehyde <-> NADH + Acetyl-CoA + H+  (cytosol)

2. L-phenylalanine carboxy-lyase (phenylethylamine-forming) (rxn00497_c0), EC 4.1.1.28, 4.1.1.53
   L-Phenylalanine + H+ -> CO2 + Phenethylamine  (cytosol)

3. L-Phenylalanine:2-oxoglutarate aminotransferase (rxn00493_c0), EC 2.6.1.1, 2.6.1.5, 2.6.1.57
   2-Oxoglutarate + L-Phenylalanine <-> L-Glutamate + Phenylpyruvate  (cytosol)